Pathway: Viral life cycle - HIV-1 - Streptococcus iniae SF1
KEGG pathway sik03250
Organism: Streptococcus iniae SF1 (Prokaryotes > Bacteria > Bacilli > Streptococcus)
The steps and any description are KEGG's general ones. This genome's genes are matched to them by orthology.
Class: Genetic Information Processing > Information processing in viruses

## Genes
  K710_1496: peptidyl-prolyl cis-trans isomerase [K03767; EC 5.2.1.8]
